Lactobacillus rhamnosus strain LR5 (Tjmoutinho/Lactobacillus), a genome-scale metabolic model of Lacticaseibacillus rhamnosus: subsystems with one or two reactions
The model file names no subsystems; reactions are grouped by the subsystem or pathway that their identifiers have in BiGG, VMH, KEGG or MetaCyc, so a group may be only a fragment of its pathway.

1. trans-2-Methyl-5-isopropylhexa-2,5-dienal dehydrogenase, EC 1.2.1.-
   H2O + NAD + trans-2-Methyl-5-isopropylhexa-2,5-dienal <-> NADH + 2 H+ + trans-2-Methyl-5-isopropylhexa-2,5-dienoic acid  (cytosol)
   Genes: 47715_._310_._peg_._105
2. cis-2-Methyl-5-isopropylhexa-2,5-dienal dehydrogenase, EC 1.2.1.-
   H2O + NAD + cis-2-Methyl-5-isopropylhexa-2,5-dienal <-> NADH + 2 H+ + cis-2-Methyl-5-isopropylhexa-2,5-dienoic acid  (cytosol)
   Genes: 47715_._310_._peg_._105
Subsystem: Limonene and pinene degradation

1. S-ribosylhomocysteine lyase, EC 4.4.1.21
   S-Ribosylhomocysteine -> Homocysteine + 4-5-dihydroxy-2-3-pentanedione  (cytosol)
   Genes: 47715_._310_._peg_._694
Subsystem: S-adenosyl-L-methionine cycle I

1. Guanosine aminohydrolase, EC 3.5.4.15
   H2O + H+ + Guanosine <-> NH3 + Xanthosine  (cytosol)
   Genes: 47715_._310_._peg_._1396
Subsystem: superpathway of purines degradation in plants

1. sn-glycerol 3-phosphate:ubiquinone-8 oxidoreductase, EC 1.1.5.3, 1.1.99.5
   Glycerol-3-phosphate + Ubiquinone-8 -> Glycerone-phosphate + Ubiquinol-8  (cytosol)
   Genes: 47715_._310_._peg_._589
2. anaerobic glycerol-3-phosphate dehydrogenase, EC 1.1.5.3, 1.1.99.5
   Glycerol-3-phosphate + 2-Demethylmenaquinone 8 <-> Glycerone-phosphate + 2-Demethylmenaquinol 8  (cytosol)
   Genes: 47715_._310_._peg_._589
Subsystem: glycerol-3-phosphate to cytochrome bo oxidase electron transfer

1. D-arabinose-5-phosphate aldose-ketose-isomerase, EC 5.3.1.13
   D-Arabinose5-phosphate <-> D-Ribulose5-phosphate  (cytosol)
   Genes: 47715_._310_._peg_._2706
Subsystem: superpathway of (Kdo)2-lipid A biosynthesis

1. diphosphate phosphohydrolase, EC 3.6.1.1
   H2O + PPi -> 2 Phosphate + H+  (cytosol)
   Genes: 47715_._310_._peg_._1383
Subsystem: (aminomethyl)phosphonate degradation

1. N-Acetyl-beta-alanine amidohydrolase, EC 3.5.1.21
   H2O + N-Acetyl-beta-alanine <-> Acetate + beta-Alanine  (cytosol)
   Genes: 47715_._310_._peg_._1781 or 47715_._310_._peg_._309
2. beta-alanyl-CoA ammonia-lyase (acryloyl-CoA-forming), EC 4.3.1.6
   beta-Alanyl-CoA <-> NH3 + Acrylyl-CoA  (cytosol)
   Genes: 47715_._310_._peg_._2844
Subsystem: beta-Alanine metabolism

1. CTP:ethanolamine-phosphate cytidylyltransferase, EC 2.7.7.14
   CTP + Ciliatine <-> PPi + H+ + CMPciliatine  (cytosol)
   Genes: 47715_._310_._peg_._1651
Subsystem: Phosphonate and phosphinate metabolism

1. 2-deoxy-D-gluconate 3-dehydrogenase, EC 1.1.1.125
   NAD + 2-Deoxy-D-gluconate <-> NADH + H+ + 3-Dehydro-2-deoxy-D-gluconate  (cytosol)
   Genes: 47715_._310_._peg_._2707
Subsystem: 2-deoxy-D-glucose 6-phosphate degradation

1. N-(D-1-carboxyethyl)-beta-alanine:NAD+ oxidoreductase (beta-alanine-forming), EC 1.5.1.26
   H2O + NAD + beta-Alanopine <-> NADH + Pyruvate + H+ + beta-Alanine  (cytosol)
   Genes: 47715_._310_._peg_._1356
Subsystem: pyruvate fermentation to opines

1. Acetyl-CoA:acetyl-CoA C-acetyltransferase, EC 2.3.1.9
   2 Acetyl-CoA <-> CoA + Acetoacetyl-CoA  (cytosol)
   Genes: 47715_._310_._peg_._1759 or 47715_._310_._peg_._1759
2. primary_alcohol:NAD+ oxidoreductase, EC 1.1.1.1, 1.1.1.71
   NAD + 1-Alcohol <-> NADH + H+ + RCHO  (cytosol)
   Genes: 47715_._310_._peg_._2691 or 47715_._310_._peg_._701
Subsystem: Fatty Acid Degradation

1. rxn07312, EC 2.1.1.41
   S-Adenosyl-L-methionine + Cycloartenol <-> S-Adenosyl-homocysteine + H+ + 24-Methylenecycloartanol  (cytosol)
   Genes: 47715_._310_._peg_._1355
2. S-Adenosyl-L-methionine:zymosterol C-methyltransferase, EC 2.1.1.41
   S-Adenosyl-L-methionine + Zymosterol <-> S-Adenosyl-homocysteine + H+ + Fecosterol  (cytosol)
   Genes: 47715_._310_._peg_._1355
Subsystem: Steroid biosynthesis

1. sucrose:sucrose 1'-beta-D-fructosyltransferase, EC 2.4.1.99
   2 Sucrose <-> D-Glucose + 1F-beta-D-Fructosylsucrose  (cytosol)
   Genes: 47715_._310_._peg_._1779 or 47715_._310_._peg_._2788
Subsystem: fructan biosynthesis

1. glycerol transport in/out via diffusion reversible
   Glycerol [cytosol] <-> Glycerol [extracellular]
   Genes: 47715_._310_._peg_._588 or 47715_._310_._peg_._728
Subsystem: glycerol degradation I

1. ATP:3'-dephospho-CoA 5-triphosphoribosyltransferase, EC 2.4.2.52, 2.7.8.25
   ATP + Dephospho-CoA <-> Adenine + 2'-(5''-triphosphoribosyl)-3'-dephospho-CoA  (cytosol)
   Genes: 47715_._310_._peg_._1134
Subsystem: citrate lyase activation

1. rxn03762, EC 2.5.1.66
   L-Arginine + Glyceraldehyde3-phosphate <-> Phosphate + H+ + L-N2-(2-Carboxyethyl)arginine  (cytosol)
   Genes: 47715_._310_._peg_._2541
Subsystem: Clavulanic acid biosynthesis

1. Acylamide aminohydrolase, EC 3.5.1.4
   H2O + Benzamide -> NH3 + Benzoate  (cytosol)
   Genes: 47715_._310_._peg_._2931
Subsystem: Aminobenzoate degradation

1. acetyl-CoA:acetoacetyl-CoA C-acetyltransferase (thioester-hydrolysing, carboxymethyl-forming), EC 2.3.3.10, 4.1.3.5
   H2O + Acetyl-CoA + Acetoacetyl-CoA -> CoA + H+ + HMG-CoA  (cytosol)
   Genes: 47715_._310_._peg_._1757
Subsystem: Synthesis and degradation of ketone bodies

1. Glutathione: 15-HPETE oxidoreductase, EC 1.11.1.9
   2 GSH + 15(S)-HPETE <-> H2O + Oxidized glutathione + 15(S)-HETE  (cytosol)
   Genes: 47715_._310_._peg_._846
2. Glutathione: 5-HPETE oxidoreductase, EC 1.11.1.9
   2 GSH + 5(S)-HPETE <-> H2O + Oxidized glutathione + 5-HETE  (cytosol)
   Genes: 47715_._310_._peg_._846
Subsystem: Arachidonic acid metabolism

1. rxn07261, EC 2.7.8.1
   CMP + 2 H+ + Plasmenylethanolamine <-> CDPethanolamine + 1-Alkenyl-2-acylglycerol  (cytosol)
   Genes: 47715_._310_._peg_._1243
2. CDPethanolamine:1-alkyl-2-acylglycerol ethanolaminephosphotransferase, EC 2.7.8.1
   CDPethanolamine + 1-Alkyl-2-acylglycerol <-> CMP + 2 H+ + 1-Alkyl-2-acylglycerophosphoethanolamine  (cytosol)
   Genes: 47715_._310_._peg_._1243
Subsystem: Ether lipid metabolism

1. ATP:lipoate adenylyltransferase, EC 2.7.7.63
   ATP + Lipoate <-> PPi + Lipoyl-AMP  (cytosol)
   Genes: 47715_._310_._peg_._1438
Subsystem: Lipoic acid metabolism

1. UDP galactose:undecaprenyl-phosphate galactose phosphotransferase, EC 2.7.8.6
   UDP-galactose + Undecaprenylphosphate <-> UMP + alpha-D-Galactosyl-diphosphoundecaprenol  (cytosol)
   Genes: 47715_._310_._peg_._1927 or 47715_._310_._peg_._1969
Subsystem: succinoglycan biosynthesis

1. selenophosphate:L-seryl-tRNASec selenium transferase, EC 2.9.1.1
   H+ + Selenophosphate + L-Seryl-tRNA(Sec) <-> Phosphate + L-Selenocysteinyl-tRNA(Sec)  (cytosol)
   Genes: 47715_._310_._peg_._1658 or 47715_._310_._peg_._929
Subsystem: Selenocompound metabolism

1. rxn03921, EC 1.2.1.-
   H2O + NAD + 1-Hydroxy-2-naphthaldehyde <-> NADH + 2 H+ + 1-Hydroxy-2-naphthoate  (cytosol)
   Genes: 47715_._310_._peg_._105
2. 2-formylbenzoate:NAD+ oxidoreductase, EC 1.2.1.78
   H2O + NAD + o-Formylbenzoic acid <-> NADH + 2 H+ + Phthalate  (cytosol)
   Genes: 47715_._310_._peg_._105
Subsystem: Polycyclic aromatic hydrocarbon degradation

1. 6-Amino-2-oxohexanoate cyclation
   2-Oxo-6-aminocaproate -> H2O + H+ + delta1-Piperideine-2-carboxylate  (cytosol)
2. N2-(D-1-carboxylethyl)-L-lysine:NADP+ oxidoreductase (L-lysine-forming), EC 1.5.1.16
   H2O + NADP + Lysopine <-> NADPH + Pyruvate + L-Lysine + H+  (cytosol)
   Genes: 47715_._310_._peg_._1782
Subsystem: Lysine degradation

1. S-Adenosyl-L-methionine:5,7,4'-trihydroxyflavone 4'-O-methyltransferase, EC 2.1.1.75
   S-Adenosyl-L-methionine + Apigenin <-> S-Adenosyl-homocysteine + H+ + Acacetin  (cytosol)
   Genes: 47715_._310_._peg_._2035
Subsystem: Flavone and flavonol biosynthesis

1. Farnesyl diphosphate:Isopentenyl diphosphate farnesyl cistransferase, EC 2.5.1.-
   Isopentenyldiphosphate + Farnesyldiphosphate -> PPi + H+ + trans,trans,cis-Geranylgeranyl diphosphate  (cytosol)
   Genes: 47715_._310_._peg_._1539
Subsystem: rubber biosynthesis

1. nitrite:NADP+ oxidoreductase, EC 1.7.1.2, 1.7.1.3
   H2O + NADP + Nitrite <-> NADPH + H+ + Nitrate  (cytosol)
   Genes: 47715_._310_._peg_._863
Subsystem: Nitrogen metabolism

1. dimethylallyl-diphosphate:leachianone-G 2''-dimethylallyltransferase, EC 2.5.1.71
   DMAPP + Leachianone G <-> PPi + H+ + Sophoraflavanone G  (cytosol)
   Genes: 47715_._310_._peg_._1615
Subsystem: sophoraflavanone G biosynthesis

1. Phosphoenolpyruvate:glycerone phosphotransferase, EC 2.7.1.121
   Phosphoenolpyruvate + Glycerone <-> Pyruvate + Glycerone-phosphate  (cytosol)
   Genes: 47715_._310_._peg_._467 or 47715_._310_._peg_._467 or 47715_._310_._peg_._468 or 47715_._310_._peg_._469
Subsystem: glycerol degradation V

1. rxn11040, EC 1.1.1.343, 1.1.1.44
   NAD + 6-Phospho-D-gluconate <-> NADH + CO2 + D-Ribulose5-phosphate  (cytosol)
   Genes: 47715_._310_._peg_._1640 or 47715_._310_._peg_._257
Subsystem: heterolactic fermentation

1. F(1)-ATPase, EC 3.6.3.14, 7.1.2.2
   ADP [cytosol] + Phosphate [cytosol] + 4 H+ [extracellular] <-> H2O [cytosol] + ATP [cytosol] + 3 H+ [cytosol]
   Genes: 47715_._310_._peg_._1139 and 47715_._310_._peg_._1140 and 47715_._310_._peg_._1141 and 47715_._310_._peg_._1143 and 47715_._310_._peg_._1144
Subsystem: ATP biosynthesis

1. alanine racemase, EC 5.1.1.1
   L-Alanine <-> D-Alanine  (cytosol)
   Genes: 47715_._310_._peg_._2468 or 47715_._310_._peg_._240
2. D-AlanineD-Alanine ligase (ADP-forming), EC 6.3.2.4
   ATP + 2 D-Alanine -> ADP + Phosphate + H+ + Ala-Ala  (cytosol)
Subsystem: D-Alanine metabolism

1. CTP:3-deoxy-D-manno-octulosonate cytidylyltransferase, EC 2.7.7.38
   CTP + KDO -> PPi + H+ + CMP-KDO  (cytosol)
   Genes: 47715_._310_._peg_._1538
Subsystem: Lipopolysaccharide biosynthesis

1. D-lactate dehydrogenase, EC 1.1.-.-, 1.1.2.4, 1.1.5.-
   D-Lactate + Ubiquinone-8 -> Pyruvate + Ubiquinol-8  (cytosol)
   Genes: 47715_._310_._peg_._147 or 47715_._310_._peg_._2094 or 47715_._310_._peg_._2507
Subsystem: superpathway of methylglyoxal degradation

1. dihydronicotinamide adenine dinucleotide-coenzyme Q reductase, EC 1.6.5.2, 1.6.5.3, 1.6.5.9
   NADH + H+ + Ubiquinone-8 -> NAD + Ubiquinol-8  (cytosol)
   Genes: 47715_._310_._peg_._2544
Subsystem: aerobic respiration I (cytochrome c)

1. 2'-hydroxybiphenyl-2-sulfinate sulfohydrolase, EC 3.13.1.3
   H2O + 2'-Hydroxybiphenyl-2-sulfinate <-> Sulfite + 2-Biphenylol  (cytosol)
   Genes: 47715_._310_._peg_._2694
Subsystem: dibenzothiophene desulfurization

1. 3-Ketolactose galactohydrolase, EC 3.2.1.23
   H2O + 3-Ketolactose <-> beta-D-Glucose + 3-Keto-beta-D-galactose  (cytosol)
   Genes: 47715_._310_._peg_._310
Subsystem: lactose degradation II

1. violaxanthin-neoxanthin isomerase (epoxide-opening), EC 5.3.99.9
   Violaxanthin <-> Neoxanthin  (cytosol)
   Genes: 47715_._310_._peg_._2071 or 47715_._310_._peg_._2278
2. violaxanthin-neoxanthin isomerase (epoxide-opening), EC 5.3.99.9
   9'-cis-Neoxanthin <-> 9-cis-Violaxanthin  (cytosol)
   Genes: 47715_._310_._peg_._2071 or 47715_._310_._peg_._2278
Subsystem: Carotenoid biosynthesis

1. (Z)-phenylacetaldehyde-oxime hydro-lyase, EC 4.99.1.7
   (Z)-Phenylacetaldehyde oxime <-> H2O + Benzyl cyanide  (cytosol)
   Genes: 47715_._310_._peg_._2468
Subsystem: Cyanoamino acid metabolism

1. geranylgeranyl-diphosphate:isopentenyl-diphosphate transtransferase, EC 2.5.1.81
   Isopentenyldiphosphate + Geranylgeranyl diphosphate -> PPi + H+ + pendp  (cytosol)
   Genes: (47715_._310_._peg_._2108 or 47715_._310_._peg_._2238) or 47715_._310_._peg_._2237
Subsystem: ophiobolin F biosynthesis

1. Trichloroethanol:NAD+ oxidoreductase, EC 1.1.1.1
   NADH + H+ + Chloral hydrate <-> H2O + NAD + Trichloroethanol  (cytosol)
   Genes: 47715_._310_._peg_._2691 or 47715_._310_._peg_._701
Subsystem: Metabolism of xenobiotics by cytochrome P450

1. CMP-N-acetylneuraminate:alpha-N-acetylneuraminyl-2,3-beta-D-galactoside alpha-2,8-N-acetylneuraminyltransferase, EC 2.4.99.8
   CMP-N-acetylneuraminate + GM3 <-> CMP + H+ + GD3  (cytosol)
   Genes: 47715_._310_._peg_._1595
2. D-Galactosyl-N-acetyl-D-galactosaminyl-(N-acetylneuraminyl)-D- galactosyl-D-glucosylceramide galactohydrolase, EC 3.2.1.23
   H2O + GM1 <-> Galactose + GM2  (cytosol)
   Genes: 47715_._310_._peg_._310
Subsystem: Glycosphingolipid biosynthesis - ganglio series

1. 4-Carboxymuconolactone carboxy-lyase, EC 4.1.1.44
   H+ + 4-Carboxymuconolactone -> CO2 + 3-oxoadipate-enol-lactone  (cytosol)
   Genes: 47715_._310_._peg_._1191 or 47715_._310_._peg_._1192
2. 4-hydroxybenzoate,NADH:oxygen oxidoreductase (1-hydroxylating, decarboxylating), EC 1.14.13.64
   H2O + NAD + CO2 + Quinol -> NADH + O2 + 2 H+ + 4-Hydroxybenzoate  (cytosol)
Subsystem: Benzoate degradation

1. acyl-coenzyme A ligase, EC 6.2.1.3
   ATP + CoA + ocdca -> PPi + AMP + H+ + strcoa  (cytosol)
   Genes: 47715_._310_._peg_._2368
2. acyl-coenzyme A ligase, EC 6.2.1.3
   ATP + CoA + Myristic acid -> PPi + AMP + H+ + Myristoyl-CoA  (cytosol)
   Genes: 47715_._310_._peg_._2368
Subsystem: long-chain fatty acid activation

1. rxn02604, EC 3.2.1.119
   Mandelonitrile + Vicianose <-> H2O + (R)-Vicianin  (cytosol)
   Genes: 47715_._310_._peg_._2718
Subsystem: vicianin bioactivation

1. rxn04658, EC 1.2.1.-
   NADPH + H+ + N2-Acetyl-L-aminoadipyl-delta-phosphate -> NADP + Phosphate + N2-Acetyl-L-aminoadipate semialdehyde  (cytosol)
   Genes: 47715_._310_._peg_._105
Subsystem: L-lysine biosynthesis V

1. 2-Oxoglutarate dehydrogenase complex, EC 1.2.1.M9, 1.2.4.2, 1.8.1.4
   NAD + CoA + 2-Oxoglutarate <-> NADH + CO2 + Succinyl-CoA  (cytosol)
   Genes: 47715_._310_._peg_._484
Subsystem: superpathway of cytosolic glycolysis (plants), pyruvate dehydrogenase and TCA cycle

1. 5-fluorouridine monophosphate:diphosphate phospho-alpha-D-ribosyl-transferase, EC 2.4.2.10
   PRPP + 5-FU <-> PPi + 5-Fluorouridine monophosphate  (cytosol)
   Genes: 47715_._310_._peg_._1729
2. 5'-deoxy-5-fluorocytidine aminohydrolase, EC 3.5.4.5
   H2O + H+ + 5'-Deoxy-5-fluorocytidine <-> NH3 + Doxifluridine  (cytosol)
   Genes: 47715_._310_._peg_._1598
Subsystem: Drug metabolism - other enzymes

1. AMID5, EC 3.5.1.4
   H2O + Acrylamide -> NH3 + Acrylate  (cytosol)
   Genes: 47715_._310_._peg_._2931
Subsystem: Styrene degradation

1. methyloxaloacetate carboxy-lyase (2-oxobutanoate-forming), EC 4.1.1.3
   CO2 + 2-Oxobutyrate <-> H+ + Methyloxaloacetate  (cytosol)
   Genes: 47715_._310_._peg_._1458
2. (3S)-citramalyl-CoA hydro-lyase (itaconyl-CoA-forming), EC 4.2.1.56
   L-Citramalyl-CoA <-> H2O + Itaconyl-CoA  (cytosol)
   Genes: 47715_._310_._peg_._2664
Subsystem: C5-Branched dibasic acid metabolism

1. 4-Hydroxyphenylpyruvate:oxygen oxidoreductase (decarboxylating), EC 1.2.3.13
   O2 + 2 p-hydroxyphenylpyruvate <-> 2 CO2 + 2 4-Hydroxyphenylacetate  (cytosol)
   Genes: 47715_._310_._peg_._1756 or 47715_._310_._peg_._2078
2. 3,4-Dihydroxyphenylethyleneglycol:NAD+ oxidoreductase, EC 1.1.1.1
   NAD + 3,4-Dihydroxyphenylethyleneglycol <-> NADH + H+ + 3,4-Dihydroxymandelaldehyde  (cytosol)
   Genes: 47715_._310_._peg_._2691 or 47715_._310_._peg_._701
Subsystem: Tyrosine metabolism

1. ATP:Sedoheptulose 7-phosphate 1-phosphotransferase, EC 2.7.1.11
   ATP + Sedoheptulose7-phosphate <-> ADP + H+ + Sedoheptulose 1,7-bisphosphate  (cytosol)
   Genes: 47715_._310_._peg_._1332 or 47715_._310_._peg_._1183
Subsystem: sedoheptulose bisphosphate bypass

1. D-glucose-6-phosphate:NADP+ 1-oxidoreductase, EC 1.1.1.363, 1.1.1.49
   NADP + D-glucose-6-phosphate <-> NADPH + H+ + 6-phospho-D-glucono-1-5-lactone  (cytosol)
   Genes: 47715_._310_._peg_._703
Subsystem: pentose phosphate pathway (oxidative branch) I

1. S-adenosyl-L-methionine:S-adenosyl-L-methionine 3-amino-3-carboxypropyltransferase, EC 2.5.1.43
   3 S-Adenosyl-L-methionine <-> 4 H+ + 3 5-Methylthioadenosine + Nicotianamine  (cytosol)
   Genes: 47715_._310_._peg_._520
Subsystem: 2'-deoxymugineic acid phytosiderophore biosynthesis

1. D-Arabinonate hydro-lyase, EC 4.2.1.5
   D-Arabinonate <-> H2O + 2-Dehydro-3-deoxy-D-xylonate  (cytosol)
   Genes: 47715_._310_._peg_._464
Subsystem: superpathway of pentose and pentitol degradation

1. 4-methyl-2-oxopentanoate:NAD+ oxidoreductase (CoA-mehtylpropanoylating), EC 1.2.1.25
   NAD + CoA + 4MOP -> NADH + CO2 + Isovaleryl-CoA  (cytosol)
Subsystem: L-leucine degradation I

1. 1,4-dihydroxy-2-naphthoate octaprenyltransferase, EC 2.5.1.74
   1-4-Dihydroxy-2-naphthoate + Farnesylfarnesylgeraniol -> CO2 + PPi + 2-Demethylmenaquinol 8  (cytosol)
2. S-adenosylmethione:2-demthylmenaquinole methyltransferase (menaquinone 8), EC 2.1.1.163
   S-Adenosyl-L-methionine + 2-Demethylmenaquinol 8 -> S-Adenosyl-homocysteine + H+ + Menaquinol 8  (cytosol)
Subsystem: superpathway of chorismate metabolism

1. UDP-N-acetyl-D-mannosamine:N-acetyl-beta-D-glucosaminyldiphosphoundecaprenol beta-1,4-N-acetylmannosaminyltransferase, EC 2.4.1.187
   UDP-N-acetyl-D-mannosamine + Undecaprenyl diphospho N-acetyl-glucosamine -> UDP + N-Acetyl-beta-D-mannosaminyl-1,4-N-acetyl-D- glucosaminyldiphosphoundecaprenol  (cytosol)
Subsystem: poly(ribitol phosphate) wall teichoic acid biosynthesis I (B. subtilis)

1. S-adenosyl-L-methionine:N,N-dimethylglycine N-methyltransferase, EC 2.1.1.-, 2.1.1.157, 2.1.1.161
   S-Adenosyl-homocysteine + H+ + BET -> S-Adenosyl-L-methionine + Dimethylglycine  (cytosol)
2. S-adenosyl-L-methionine:sarcosine N-methyltransferase, EC 2.1.1.-, 2.1.1.156, 2.1.1.157
   S-Adenosyl-homocysteine + H+ + Dimethylglycine -> S-Adenosyl-L-methionine + Sarcosine  (cytosol)
Subsystem: glycine betaine biosynthesis IV (from glycine)

1. UDP-N-acetyl-D-glucosamine:undecaprenyl-phosphate N-acetyl-D-glucosamine phosphotransferase, EC 2.7.8.33
   UDP-N-acetylglucosamine + Undecaprenylphosphate -> UMP + Undecaprenyl diphospho N-acetyl-glucosamine  (cytosol)
Subsystem: enterobacterial common antigen biosynthesis

1. (S)-3-methyl-2-oxopentanoate:NAD+ 2-oxidoreductase (CoA-methylbutanoylating), EC 1.2.1.-, 1.2.1.25
   NAD + CoA + 3MOP -> NADH + CO2 + 2-Methylbutyryl-CoA  (cytosol)
Subsystem: L-isoleucine degradation I